Microbial metabolism in diverse environments - Pseudochaenichthys georgianus (South Georgia icefish)
KEGG pathway pgeo01120
Organism: Pseudochaenichthys georgianus (South Georgia icefish) (Eukaryotes > Animals > Fishes > other Teleostei)
Projected from a reference pathway through KEGG orthologs, so not all of it need apply to this organism.
Class: Pathway map

## Pentose phosphate pathway (Pentose phosphate cycle) (module M00004, complete in this genome)
1) beta-D-Glucose 6-phosphate <=> D-Glucono-1,5-lactone 6-phosphate. beta-D-Glucose 6-phosphate + NADP+ <=> D-Glucono-1,5-lactone 6-phosphate + NADPH + H+ (R02736, EC 1.1.1.363, 1.1.1.49). Catalysed by glucose-6-phosphate 1-dehydrogenase: g6pd (117449401), 117449893. Alternatively: beta-D-Glucose 6-phosphate + NAD+ <=> D-Glucono-1,5-lactone 6-phosphate + NADH + H+ (R10907, EC 1.1.1.363). Catalysed by glucose-6-phosphate 1-dehydrogenase: g6pd, 117449893.
2) D-Glucono-1,5-lactone 6-phosphate <=> 6-Phospho-D-gluconate. D-Glucono-1,5-lactone 6-phosphate + H2O <=> 6-Phospho-D-gluconate (R02035, EC 3.1.1.31). Catalysed by 6-phosphogluconolactonase: pgls (117450690).
3) 6-Phospho-D-gluconate <=> D-Ribulose 5-phosphate. 6-Phospho-D-gluconate + NADP+ <=> D-Ribulose 5-phosphate + CO2 + NADPH + H+ (R01528, EC 1.1.1.44). Catalysed by 6-phosphogluconate dehydrogenase: pgd (117449164). Alternatively: 6-Phospho-D-gluconate + NAD+ <=> D-Ribulose 5-phosphate + CO2 + NADH + H+ (R10221, EC 1.1.1.343). Catalysed by 6-phosphogluconate dehydrogenase: pgd.
4) D-Ribulose 5-phosphate <=> D-Xylulose 5-phosphate (R01529, EC 5.1.3.1). Catalysed by ribulose-phosphate 3-epimerase: rpe (117466659).
5) From the product of step 3: D-Ribulose 5-phosphate <=> D-Ribose 5-phosphate. D-Ribose 5-phosphate <=> D-Ribulose 5-phosphate (R01056, EC 5.3.1.6). Catalysed by ribose 5-phosphate isomerase A: rpia (117467795).
6) D-Ribose 5-phosphate + D-Xylulose 5-phosphate <=> Sedoheptulose 7-phosphate + D-Glyceraldehyde 3-phosphate. Sedoheptulose 7-phosphate + D-Glyceraldehyde 3-phosphate <=> D-Ribose 5-phosphate + D-Xylulose 5-phosphate (R01641, EC 2.2.1.1). Catalysed by transketolase: 117449804.
7) Sedoheptulose 7-phosphate + D-Glyceraldehyde 3-phosphate <=> D-Erythrose 4-phosphate + D-Fructose 6-phosphate (R08575, EC 2.2.1.2). Catalysed by transaldolase: taldo1 (117466260).
8) D-Erythrose 4-phosphate + D-Xylulose 5-phosphate <=> D-Fructose 6-phosphate + D-Glyceraldehyde 3-phosphate. D-Fructose 6-phosphate + D-Glyceraldehyde 3-phosphate <=> D-Erythrose 4-phosphate + D-Xylulose 5-phosphate (R01067, EC 2.2.1.1). Catalysed by transketolase: 117449804.
9) D-Fructose 6-phosphate <=> alpha-D-Glucose 6-phosphate. alpha-D-Glucose 6-phosphate <=> D-Fructose 6-phosphate (R13199, EC 5.3.1.9). Catalysed by glucose-6-phosphate isomerase: gpib (117444213), 117444904, 117444905.
10) alpha-D-Glucose 6-phosphate <=> beta-D-Glucose 6-phosphate (R02739, EC 5.3.1.9). Catalysed by glucose-6-phosphate isomerase: gpib, 117444904, 117444905.

## Reductive pentose phosphate cycle (Calvin cycle) (module M00165, partly present)
1) CO2 + D-Ribulose 1,5-bisphosphate <=> 3-Phospho-D-glycerate. Reaction R00024. No gene is listed for this step.
2) 3-Phospho-D-glycerate <=> 3-Phospho-D-glyceroyl phosphate. ATP + 3-Phospho-D-glycerate <=> ADP + 3-Phospho-D-glyceroyl phosphate (R01512, EC 2.7.2.3). Catalysed by phosphoglycerate kinase: pgk1 (117458243).
3) 3-Phospho-D-glyceroyl phosphate <=> D-Glyceraldehyde 3-phosphate. D-Glyceraldehyde 3-phosphate + Orthophosphate + NAD+ <=> 3-Phospho-D-glyceroyl phosphate + NADH + H+ (R01061, EC 1.2.1.12). Catalysed by glyceraldehyde 3-phosphate dehydrogenase (phosphorylating): 117454959, gapdh (117461525).
4) D-Glyceraldehyde 3-phosphate <=> Glycerone phosphate (R01015, EC 5.3.1.1). Catalysed by triosephosphate isomerase (TIM): tpi1a (117455272), tpi1b (117461301).
5) D-Glyceraldehyde 3-phosphate + Glycerone phosphate <=> D-Fructose 1,6-bisphosphate. D-Fructose 1,6-bisphosphate <=> Glycerone phosphate + D-Glyceraldehyde 3-phosphate (R01068, EC 4.1.2.13). Catalysed by fructose-bisphosphate aldolase, class I: aldob (117454282), aldoca (117457410), aldocb (117458424), aldoab (117464364).
6) D-Fructose 1,6-bisphosphate <=> D-Fructose 6-phosphate. D-Fructose 1,6-bisphosphate + H2O <=> D-Fructose 6-phosphate + Orthophosphate (R00762, EC 3.1.3.11). Catalysed by fructose-1,6-bisphosphatase I: fbp2 (117453081), 117453126, fbp1b (117455769).
7) D-Fructose 6-phosphate + D-Glyceraldehyde 3-phosphate <=> D-Erythrose 4-phosphate + D-Xylulose 5-phosphate. Reaction R01067 (117449804), as in step 8 of module M00004.
8) D-Erythrose 4-phosphate + Glycerone phosphate <=> Sedoheptulose 1,7-bisphosphate. Sedoheptulose 1,7-bisphosphate <=> Glycerone phosphate + D-Erythrose 4-phosphate (R01829, EC 4.1.2.13). Catalysed by fructose-bisphosphate aldolase, class I: aldob, aldoca, aldocb, aldoab.
9) From the product of step 7: D-Erythrose 4-phosphate + D-Fructose 6-phosphate <=> Sedoheptulose 7-phosphate + D-Glyceraldehyde 3-phosphate. Reaction R08575 (taldo1), as in step 7 of module M00004.
10) From the product of step 8: Sedoheptulose 1,7-bisphosphate <=> Sedoheptulose 7-phosphate. Reaction R01845. No gene is listed for this step.
11) Sedoheptulose 7-phosphate + D-Glyceraldehyde 3-phosphate <=> D-Ribose 5-phosphate + D-Xylulose 5-phosphate. Reaction R01641 (117449804), as in step 6 of module M00004.
12) D-Ribose 5-phosphate <=> D-Ribulose 5-phosphate. Reaction R01056 (rpia), as in step 5 of module M00004.
13) From the product of step 11: D-Xylulose 5-phosphate <=> D-Ribulose 5-phosphate. Reaction R01529 (rpe), as in step 4 of module M00004.
14) D-Ribulose 5-phosphate <=> D-Ribulose 1,5-bisphosphate. Reaction R01523. No gene is listed for this step.

## Further reactions
* Acetyl-CoA <=> Malonyl-CoA. ATP + Acetyl-CoA + HCO3- <=> ADP + Orthophosphate + Malonyl-CoA (R00742, EC 6.4.1.2). Catalysed by acetyl-CoA carboxylase / biotin carboxylase 2: acacb (117452707); acetyl-CoA carboxylase / biotin carboxylase 1: acaca (117459012).
* 3-Hydroxypropionyl-CoA <=> Propenoyl-CoA. 3-Hydroxypropionyl-CoA <=> Propenoyl-CoA + H2O (R03045, EC 4.2.1.17). Catalysed by enoyl-CoA hydratase: echs1 (117459487); enoyl-CoA hydratase / 3-hydroxyacyl-CoA dehydrogenase / 3,2-trans-enoyl-CoA isomerase: ehhadh (117466946); enoyl-CoA hydratase / long-chain 3-hydroxyacyl-CoA dehydrogenase: hadhab (117467666).
* Propanoyl-CoA <=> (S)-Methylmalonyl-CoA. ATP + Propanoyl-CoA + HCO3- <=> ADP + Orthophosphate + (S)-Methylmalonyl-CoA (R01859, EC 6.4.1.3). Catalysed by propionyl-CoA carboxylase alpha subunit: pcca (117459763); propionyl-CoA carboxylase beta subunit: pccb (117467521).
* (S)-Methylmalonyl-CoA <=> (R)-Methylmalonyl-CoA. (R)-Methylmalonyl-CoA <=> (S)-Methylmalonyl-CoA (R02765, EC 5.1.99.1). Catalysed by methylmalonyl-CoA/ethylmalonyl-CoA epimerase: mcee (117466808).
* (R)-Methylmalonyl-CoA <=> Succinyl-CoA (R00833, EC 5.4.99.2). Catalysed by methylmalonyl-CoA mutase: mmut (117439918).
* Succinate <=> Fumarate. Quinone + Succinate <=> Hydroquinone + Fumarate (R02164, EC 1.3.5.1). Catalysed by succinate dehydrogenase (ubiquinone) flavoprotein subunit: sdha (117460375); succinate dehydrogenase (ubiquinone) iron-sulfur subunit: sdhb (117446195), 117449607; succinate dehydrogenase (ubiquinone) cytochrome b560 subunit: sdhc (117461714); succinate dehydrogenase (ubiquinone) membrane anchor subunit: sdhdb (117456923).
* Fumarate <=> (S)-Malate. (S)-Malate <=> Fumarate + H2O (R01082, EC 4.2.1.2). Catalysed by fumarate hydratase, class II: fh (117445434).
* Crotonoyl-CoA <=> (S)-3-Hydroxybutanoyl-CoA. (S)-3-Hydroxybutanoyl-CoA <=> Crotonoyl-CoA + H2O (R03026, EC 4.2.1.17). Catalysed by enoyl-CoA hydratase: echs1; enoyl-CoA hydratase / 3-hydroxyacyl-CoA dehydrogenase / 3,2-trans-enoyl-CoA isomerase: ehhadh; enoyl-CoA hydratase / long-chain 3-hydroxyacyl-CoA dehydrogenase: hadhab.
* (S)-3-Hydroxybutanoyl-CoA <=> Acetoacetyl-CoA. (S)-3-Hydroxybutanoyl-CoA + NAD+ <=> Acetoacetyl-CoA + NADH + H+ (R01975, EC 1.1.1.35). Catalysed by 3-hydroxyacyl-CoA dehydrogenase: hadh (117449463); enoyl-CoA hydratase / 3-hydroxyacyl-CoA dehydrogenase / 3,2-trans-enoyl-CoA isomerase: ehhadh.
* Acetoacetyl-CoA <=> Acetyl-CoA. 2 Acetyl-CoA <=> CoA + Acetoacetyl-CoA (R00238, EC 2.3.1.9). Catalysed by acetyl-CoA C-acetyltransferase: acat2 (117439772), acat1 (117458249).
* Pyruvate <=> Oxaloacetate. ATP + Pyruvate + HCO3- <=> ADP + Orthophosphate + Oxaloacetate (R00344, EC 6.4.1.1). Catalysed by pyruvate carboxylase: pcxb (117463816).
* Oxaloacetate <=> (S)-Malate. (S)-Malate + NAD+ <=> Oxaloacetate + NADH + H+ (R00342, EC 1.1.1.37). Catalysed by malate dehydrogenase: 117441550, mdh1ab (117459705); malate dehydrogenase: mdh2 (117460456).
* 2-Oxoglutarate <=> Isocitrate. Isocitrate + NADP+ <=> 2-Oxoglutarate + CO2 + NADPH + H+ (R00267, EC 1.1.1.42). Catalysed by isocitrate dehydrogenase: 117440226, idh1 (117444211), idh2 (117448114).
* Isocitrate <=> cis-Aconitate. Isocitrate <=> cis-Aconitate + H2O (R01900, EC 4.2.1.3). Catalysed by aconitate hydratase: 117450620, aco1 (117463685), aco2 (117465004).
* cis-Aconitate <=> Citrate. Citrate <=> cis-Aconitate + H2O (R01325, EC 4.2.1.3). Catalysed by aconitate hydratase: 117450620, aco1, aco2.
* Citrate <=> Acetyl-CoA. ATP + Citrate + CoA <=> ADP + Orthophosphate + Acetyl-CoA + Oxaloacetate (R00352, EC 2.3.3.8). Catalysed by ATP citrate (pro-S)-lyase: aclya (117451440), aclyb (117464783).
* (2S)-Ethylmalonyl-CoA <=> (2R)-Ethylmalonyl-CoA (R09979, EC 5.1.99.1). Catalysed by methylmalonyl-CoA/ethylmalonyl-CoA epimerase: mcee.
* Oxaloacetate + Acetyl-CoA <=> Citrate. Citrate + CoA <=> Acetyl-CoA + H2O + Oxaloacetate (R00351, EC 2.3.3.1). Catalysed by citrate synthase: cs (117443180).
* Isocitrate <=> Oxalosuccinate. Isocitrate + NADP+ <=> Oxalosuccinate + NADPH + H+ (R01899, EC 1.1.1.42). Catalysed by isocitrate dehydrogenase: 117440226, idh1, idh2.
* Oxalosuccinate <=> 2-Oxoglutarate. Oxalosuccinate <=> 2-Oxoglutarate + CO2 (R00268, EC 1.1.1.42). Catalysed by isocitrate dehydrogenase: 117440226, idh1, idh2.
* 2-Oxoglutarate <=> L-Glutamate. L-Glutamate + NADP+ + H2O <=> 2-Oxoglutarate + Ammonia + NADPH + H+ (R00248, EC 1.4.1.3). Catalysed by glutamate dehydrogenase (NAD(P)+): 117440819, glud1b (117464453).
* Glutaryl-CoA <=> Crotonoyl-CoA. Glutaryl-CoA + Electron-transferring flavoprotein <=> Crotonoyl-CoA + Reduced electron-transferring flavoprotein + CO2 (R02488, EC 1.3.8.6). Catalysed by glutaryl-CoA dehydrogenase: gcdha (117448641), 117451454.
* L-2-Aminoadipate <=> 2-Oxoadipate. L-2-Aminoadipate + 2-Oxoglutarate <=> 2-Oxoadipate + L-Glutamate (R01939, EC 2.6.1.39). Catalysed by kynurenine/2-aminoadipate aminotransferase: aadat (117463545).
* Glycine <=> L-Serine. 5,10-Methylenetetrahydrofolate + Glycine + H2O <=> Tetrahydrofolate + L-Serine (R00945, EC 2.1.2.1). Catalysed by glycine hydroxymethyltransferase: shmt2 (117446588), 117450020, 117451278, shmt1 (117451550).
* L-Serine <=> Hydroxypyruvate. L-Serine + Glyoxylate <=> Hydroxypyruvate + Glycine (R00588, EC 2.6.1.45). Catalysed by alanine-glyoxylate transaminase / serine-glyoxylate transaminase / serine-pyruvate transaminase: agxta (117445095), agxtb (117461705).
* Hydroxypyruvate <=> D-Glycerate. D-Glycerate + NAD+ <=> Hydroxypyruvate + NADH + H+ (R01388, EC 1.1.1.81). Catalysed by glyoxylate/hydroxypyruvate reductase: grhprb (117445394), grhpra (117453765).
* D-Glycerate <=> 2-Phospho-D-glycerate. D-Glycerate + ATP <=> 2-Phospho-D-glycerate + ADP (R08572, EC 2.7.1.165). Catalysed by glycerate 2-kinase: glyctk (117446318).
* 2-Phospho-D-glycerate <=> Phosphoenolpyruvate. 2-Phospho-D-glycerate <=> Phosphoenolpyruvate + H2O (R00658, EC 4.2.1.11). Catalysed by enolase 1/2/3: eno1b (117446542), eno1a (117449630), eno2 (117455229), 117461563.
* 5-Carboxy-2-pentenoyl-CoA <=> (3S)-3-Hydroxyadipyl-CoA. 5-Carboxy-2-pentenoyl-CoA + H2O <=> (3S)-3-Hydroxyadipyl-CoA (R06942, EC 4.2.1.17). Catalysed by enoyl-CoA hydratase: echs1; enoyl-CoA hydratase / 3-hydroxyacyl-CoA dehydrogenase / 3,2-trans-enoyl-CoA isomerase: ehhadh; enoyl-CoA hydratase / long-chain 3-hydroxyacyl-CoA dehydrogenase: hadhab.
* (3S)-3-Hydroxyadipyl-CoA <=> 3-Oxoadipyl-CoA. (3S)-3-Hydroxyadipyl-CoA + NAD+ <=> 3-Oxoadipyl-CoA + NADH + H+ (R06941, EC 1.1.1.35). Catalysed by 3-hydroxyacyl-CoA dehydrogenase: hadh; enoyl-CoA hydratase / 3-hydroxyacyl-CoA dehydrogenase / 3,2-trans-enoyl-CoA isomerase: ehhadh.
* Oxaloacetate <=> L-Aspartate. L-Aspartate + 2-Oxoglutarate <=> Oxaloacetate + L-Glutamate (R00355, EC 2.6.1.1). Catalysed by aspartate aminotransferase, cytoplasmic: 117451066, got1l1 (117452988), got1 (117459315); aspartate aminotransferase, mitochondrial: 117468263.
* Pyruvate <=> L-Alanine. L-Alanine + 2-Oxoglutarate <=> Pyruvate + L-Glutamate (R00258, EC 2.6.1.2). Catalysed by alanine transaminase: 117445160, gpt (117462310), 117462590, 117462591, si:ch211-217a12.1 (117465937), gpt2 (117466041), 139435628.
* Acetate <=> Acetyl-CoA. ATP + Acetate + CoA <=> AMP + Diphosphate + Acetyl-CoA (R00235, EC 6.2.1.1). Catalysed by acetyl-CoA synthetase: acss1 (117439822), acss2 (117449251), acss2l (117462091).
* Formate + Tetrahydrofolate <=> 10-Formyltetrahydrofolate. Tetrahydrofolate + Formate + ATP <=> ADP + Orthophosphate + 10-Formyltetrahydrofolate (R00943, EC 6.3.4.3). Catalysed by methylenetetrahydrofolate dehydrogenase (NADP+) / methenyltetrahydrofolate cyclohydrolase / formyltetrahydrofolate synthetase: mthfd1b (117467835).
* 10-Formyltetrahydrofolate <=> 5,10-Methenyltetrahydrofolate. 5,10-Methenyltetrahydrofolate + H2O <=> 10-Formyltetrahydrofolate + H+ (R01655, EC 3.5.4.9). Catalysed by methylenetetrahydrofolate dehydrogenase (NADP+) / methenyltetrahydrofolate cyclohydrolase / formyltetrahydrofolate synthetase: mthfd1b.
* 5,10-Methenyltetrahydrofolate <=> 5,10-Methylenetetrahydrofolate. 5,10-Methylenetetrahydrofolate + NADP+ <=> 5,10-Methenyltetrahydrofolate + NADPH (R01220, EC 1.5.1.5). Catalysed by methylenetetrahydrofolate dehydrogenase (NADP+) / methenyltetrahydrofolate cyclohydrolase / formyltetrahydrofolate synthetase: mthfd1b.
* (2R)-3-Sulfolactate <=> 3-Sulfopyruvate. (2R)-3-Sulfolactate + NAD+ <=> 3-Sulfopyruvate + NADH + H+ (R07136, EC 1.1.1.37). Catalysed by malate dehydrogenase: 117441550, mdh1ab; malate dehydrogenase: mdh2.
* 3-Oxopropanoate <=> Acetyl-CoA. 3-Oxopropanoate + CoA + NAD+ <=> Acetyl-CoA + CO2 + NADH + H+ (R00705, EC 1.2.1.18, 1.2.1.27). Catalysed by malonate-semialdehyde dehydrogenase (acetylating) / methylmalonate-semialdehyde dehydrogenase: 117467888.
* 3-Oxopropanoate <=> Acetyl-CoA. 3-Oxopropanoate + CoA + NADP+ <=> Acetyl-CoA + CO2 + NADPH + H+ (R00706, EC 1.2.1.18). Catalysed by malonate-semialdehyde dehydrogenase (acetylating) / methylmalonate-semialdehyde dehydrogenase: 117467888.
* Glycerone <=> Glycerone phosphate. ATP + Glycerone <=> ADP + Glycerone phosphate (R01011, EC 2.7.1.29). Catalysed by triose/dihydroxyacetone kinase / FAD-AMP lyase (cyclizing): tkfc (117463380).
* D-Fructose 6-phosphate <=> D-Fructose 1,6-bisphosphate. ATP + D-Fructose 6-phosphate <=> ADP + D-Fructose 1,6-bisphosphate (R00756, EC 2.7.1.11). Catalysed by 6-phosphofructokinase 1: 117449713, 117461755, pfkpa (117465612), pfkla (117467015).
* (S)-Malate <=> Pyruvate + CO2. (S)-Malate + NADP+ <=> Pyruvate + CO2 + NADPH + H+ (R00216, EC 1.1.1.40). Catalysed by malate dehydrogenase (oxaloacetate-decarboxylating)(NADP+): me1 (117460825), me3 (117466647).
* Sulfate <=> Adenylyl sulfate. ATP + Sulfate <=> Diphosphate + Adenylyl sulfate (R00529, EC 2.7.7.4). Catalysed by 3'-phosphoadenosine 5'-phosphosulfate synthase: papss1 (117452865), 117460183.
* Adenylyl sulfate <=> 3'-Phosphoadenylyl sulfate. ATP + Adenylyl sulfate <=> ADP + 3'-Phosphoadenylyl sulfate (R00509, EC 2.7.1.25). Catalysed by 3'-phosphoadenosine 5'-phosphosulfate synthase: papss1, 117460183.
* Acetaldehyde <=> Acetate. Acetaldehyde + NAD+ + H2O <=> Acetate + NADH + H+ (R00710, EC 1.2.1.3). Catalysed by aldehyde dehydrogenase (NAD+): aldh16a1 (117440626), 117456943, 117457113, aldh3a2b (117459087), 117460601; aldehyde dehydrogenase family 9 member A1: 117445033, aldh9a1b (117462240); aldehyde dehydrogenase family 7 member A1: 117445293, 117445447.
* Acetaldehyde <=> Acetate. Acetaldehyde + NADP+ + H2O <=> Acetate + NADPH + H+ (R00711, EC 1.2.1.5). Catalysed by aldehyde dehydrogenase (NAD(P)+): aldh3b1 (117451018), aldh3b4 (117452623).
* Ethylene oxide <=> Ethylene glycol. Ethylene oxide + H2O <=> Ethylene glycol (R05842, EC 3.3.2.10). Catalysed by soluble epoxide hydrolase / lipid-phosphate phosphatase: ephx2 (117442017).
* Glycolate <=> Glyoxylate. Glycolate + NADP+ <=> Glyoxylate + NADPH + H+ (R00465, EC 1.1.1.79). Catalysed by glyoxylate/hydroxypyruvate reductase: grhprb, grhpra.
* Glycolate <=> Glyoxylate. Glycolate + Oxygen <=> Glyoxylate + Hydrogen peroxide (R00475, EC 1.1.3.15). Catalysed by (S)-2-hydroxy-acid oxidase: hao1 (117451373), hao2 (117466976).
* Succinate <=> Succinyl-CoA. ITP + Succinate + CoA <=> IDP + Orthophosphate + Succinyl-CoA (R00727, EC 6.2.1.4). Catalysed by succinyl-CoA synthetase alpha subunit: suclg1 (117443433); succinyl-CoA synthetase beta subunit: sucla2 (117443582), suclg2 (117446858).
* Fumarate + Acetoacetate <=> 4-Fumarylacetoacetate. Acetoacetate + Fumarate <=> 4-Fumarylacetoacetate + H2O (R01364, EC 3.7.1.2). Catalysed by fumarylacetoacetase: fah (117460903).
* Pyruvate <=> Phosphoenolpyruvate. ATP + Pyruvate <=> ADP + Phosphoenolpyruvate (R00200, EC 2.7.1.40). Catalysed by pyruvate kinase: pkma (117440726), pkmb (117448410), pklr (117460920).
* Pyruvate <=> Acetyl-CoA. Pyruvate + CoA + NAD+ <=> Acetyl-CoA + CO2 + NADH + H+ (R00209, EC 1.2.1.104). Catalysed by pyruvate dehydrogenase E1 component subunit alpha: pdha1a (117458263), pdha1b (117465784); dihydrolipoyl dehydrogenase: dldh (117443446); pyruvate dehydrogenase E2 component (dihydrolipoyllysine-residue acetyltransferase): dlat (117458678).
* Succinate semialdehyde <=> Succinate. Succinate semialdehyde + NAD+ + H2O <=> Succinate + NADH + H+ (R00713, EC 1.2.1.24). Catalysed by succinate-semialdehyde dehydrogenase: aldh5a1 (117444406).
* Oxaloacetate <=> Phosphoenolpyruvate. GTP + Oxaloacetate <=> GDP + Phosphoenolpyruvate + CO2 (R00431, EC 4.1.1.32). Catalysed by phosphoenolpyruvate carboxykinase (GTP): pck1 (117446493), pck2 (117465571).
* Oxaloacetate <=> Phosphoenolpyruvate. ITP + Oxaloacetate <=> IDP + Phosphoenolpyruvate + CO2 (R00726, EC 4.1.1.32). Catalysed by phosphoenolpyruvate carboxykinase (GTP): pck1, pck2.
* L-Glutamate <=> 2-Oxoglutarate. L-Glutamate + NAD+ + H2O <=> 2-Oxoglutarate + Ammonia + NADH + H+ (R00243, EC 1.4.1.3). Catalysed by glutamate dehydrogenase (NAD(P)+): 117440819, glud1b.
* 2-Oxoglutarate <=> Succinyl-CoA. 2-Oxoglutarate + CoA + NAD+ <=> Succinyl-CoA + CO2 + NADH + H+ (R08549, EC 1.2.1.105). Catalysed by 2-oxoglutarate dehydrogenase E1 component: ogdha (117452383), ogdhb (117456576), ogdhl (117459827); dihydrolipoyl dehydrogenase: dldh; 2-oxoglutarate dehydrogenase E2 component (dihydrolipoamide succinyltransferase): 117440035, dlst (117467717).
* L-Glutamate <=> 4-Aminobutanoate. L-Glutamate <=> 4-Aminobutanoate + CO2 (R00261, EC 4.1.1.15). Catalysed by glutamate decarboxylase: 117451276, 117462406, gad2 (117465803), 117467010.
* 4-Aminobutanoate <=> Succinate semialdehyde. 4-Aminobutanoate + 2-Oxoglutarate <=> Succinate semialdehyde + L-Glutamate (R01648, EC 2.6.1.19). Catalysed by 4-aminobutyrate aminotransferase / (S)-3-amino-2-methylpropionate transaminase: abat (117443586).
* L-Glutamate <=> L-Glutamyl-tRNA(Glu). tRNA(Glu) + L-Glutamate + ATP <=> L-Glutamyl-tRNA(Glu) + Diphosphate + AMP (R05578, EC 6.1.1.17). Catalysed by glutamyl-tRNA synthetase: ears2 (117449790); bifunctional glutamyl/prolyl-tRNA synthetase: eprs1 (117462980).
* 5-Aminolevulinate <=> Porphobilinogen. 2 5-Aminolevulinate <=> Porphobilinogen + 2 H2O (R00036, EC 4.2.1.24). Catalysed by porphobilinogen synthase: alad (117456104).
* Porphobilinogen <=> Hydroxymethylbilane. 4 Porphobilinogen + H2O <=> Hydroxymethylbilane + 4 Ammonia (R00084, EC 2.5.1.61). Catalysed by hydroxymethylbilane synthase: 117457322.
* Hydroxymethylbilane <=> Uroporphyrinogen III. Hydroxymethylbilane <=> Uroporphyrinogen III + H2O (R03165, EC 4.2.1.75). Catalysed by uroporphyrinogen-III synthase: uros (117464751).
* Isocitrate <=> 2-Oxoglutarate. Isocitrate + NAD+ <=> 2-Oxoglutarate + CO2 + NADH + H+ (R00709, EC 1.1.1.41). Catalysed by isocitrate dehydrogenase (NAD+): idh3b (117446691), idh3a (117448279), 117449557, idh3g (117449791).
* 3-Phospho-D-glycerate <=> 3-Phosphonooxypyruvate. 3-Phospho-D-glycerate + NAD+ <=> 3-Phosphonooxypyruvate + NADH + H+ (R01513, EC 1.1.1.95). Catalysed by D-3-phosphoglycerate dehydrogenase / 2-oxoglutarate reductase: phgdh (117466625).
* D-Ribose 5-phosphate <=> 5-Phospho-alpha-D-ribose 1-diphosphate. ATP + D-Ribose 5-phosphate <=> AMP + 5-Phospho-alpha-D-ribose 1-diphosphate (R01049, EC 2.7.6.1). Catalysed by ribose-phosphate pyrophosphokinase: prps1b (117454126), 117459184.
* L-Pipecolate <=> (S)-2,3,4,5-Tetrahydropyridine-2-carboxylate. L-Pipecolate + Oxygen <=> (S)-2,3,4,5-Tetrahydropyridine-2-carboxylate + Hydrogen peroxide (R02204, EC 1.5.3.7). Catalysed by sarcosine oxidase / L-pipecolate oxidase: pipox (117456955).
* L-2-Aminoadipate 6-semialdehyde <=> L-2-Aminoadipate. L-2-Aminoadipate 6-semialdehyde + NAD+ + H2O <=> L-2-Aminoadipate + NADH + H+ (R03102, EC 1.2.1.31). Catalysed by aldehyde dehydrogenase family 7 member A1: 117445293, 117445447.
* L-2-Aminoadipate 6-semialdehyde <=> L-2-Aminoadipate. L-2-Aminoadipate 6-semialdehyde + NADP+ + H2O <=> L-2-Aminoadipate + NADPH + H+ (R03103, EC 1.2.1.31). Catalysed by aldehyde dehydrogenase family 7 member A1: 117445293, 117445447.
* L-Serine <=> 5,10-Methylenetetrahydromethanopterin. L-Serine + 5,6,7,8-Tetrahydromethanopterin <=> 5,10-Methylenetetrahydromethanopterin + Glycine + H2O (R09099, EC 2.1.2.1). Catalysed by glycine hydroxymethyltransferase: shmt2, 117450020, 117451278, shmt1.
* 2-Phospho-D-glycerate <=> 3-Phospho-D-glycerate (R01518, EC 5.4.2.11). Catalysed by 2,3-bisphosphoglycerate-dependent phosphoglycerate mutase: pgam2 (117442793), 117460058, pgam1b (117461644); bisphosphoglycerate/phosphoglycerate mutase: bpgm (117448569).
* alpha-D-Glucose 6-phosphate <=> beta-D-Fructose 6-phosphate (R02740, EC 5.3.1.9). Catalysed by glucose-6-phosphate isomerase: gpib, 117444904, 117444905.
* Homogentisate <=> 4-Maleylacetoacetate. Homogentisate + Oxygen <=> 4-Maleylacetoacetate (R02519, EC 1.13.11.5). Catalysed by homogentisate 1,2-dioxygenase: hgd (117465761).
* 4-Maleylacetoacetate <=> 4-Fumarylacetoacetate (R03181, EC 5.2.1.2). Catalysed by maleylacetoacetate isomerase: gstz1 (117467264).
* 3-Fumarylpyruvate <=> Fumarate + Pyruvate. 3-Fumarylpyruvate + H2O <=> Fumarate + Pyruvate (R01085, EC 3.7.1.5). Catalysed by acylpyruvate hydrolase: fahd1 (117450856).
* Gentisate aldehyde <=> 2,5-Dihydroxybenzoate. 2,5-Dihydroxybenzoate + Hydrogen peroxide <=> Gentisate aldehyde + Oxygen + H2O (R02657, EC 1.2.3.1). Catalysed by aldehyde oxidase: aox6 (117458975).
* S-(Hydroxymethyl)glutathione <=> S-Formylglutathione. S-(Hydroxymethyl)glutathione + NAD+ <=> S-Formylglutathione + NADH + H+ (R06983, EC 1.1.1.284). Catalysed by S-(hydroxymethyl)glutathione dehydrogenase / alcohol dehydrogenase: adh5 (117453570), 117467274, 117467561.
* S-Formylglutathione <=> Formate. S-Formylglutathione + H2O <=> Formate + Glutathione (R00527, EC 3.1.2.12). Catalysed by S-formylglutathione hydrolase: esd (117443529).
* 5-Methyltetrahydrofolate <=> 5,10-Methylenetetrahydrofolate. 5-Methyltetrahydrofolate + NADP+ <=> 5,10-Methylenetetrahydrofolate + NADPH + H+ (R01224, EC 1.5.1.53). Catalysed by methylenetetrahydrofolate reductase (NADPH): mthfr (117449835).
* D-Gluconic acid <=> 6-Phospho-D-gluconate. ATP + D-Gluconic acid <=> ADP + 6-Phospho-D-gluconate (R01737, EC 2.7.1.12). Catalysed by gluconokinase: 117452204.
* Urate <=> 5-Hydroxyisourate. Urate + Oxygen + H2O <=> 5-Hydroxyisourate + Hydrogen peroxide (R02106, EC 1.7.3.3). Catalysed by urate oxidase: uox (117445961).
* 5-Hydroxyisourate <=> 5-Hydroxy-2-oxo-4-ureido-2,5-dihydro-1H-imidazole-5-carboxylate. 5-Hydroxyisourate + H2O <=> 5-Hydroxy-2-oxo-4-ureido-2,5-dihydro-1H-imidazole-5-carboxylate (R06601, EC 3.5.2.17). Catalysed by 5-hydroxyisourate hydrolase: 117440779, uraha (117468357).
* (S)-Allantoin <=> Allantoate. (S)-Allantoin + H2O <=> Allantoate (R02425, EC 3.5.2.5). Catalysed by allantoinase: 117445734.
* Ammonia <=> L-Glutamine. ATP + L-Glutamate + Ammonia <=> ADP + Orthophosphate + L-Glutamine (R00253, EC 6.3.1.2). Catalysed by glutamine synthetase: 117445323, 117456344, glula (117463010).
* 1,3,7-Trimethyluric acid <=> 3,6,8-Trimethylallantoin. 1,3,7-Trimethyluric acid + Oxygen + 2 H2O <=> 3,6,8-Trimethylallantoin + CO2 + Hydrogen peroxide (R07981, EC 1.7.3.3). Catalysed by urate oxidase: uox.
* 3'-Phosphoadenylyl sulfate <=> Adenylyl sulfate. 3'-Phosphoadenylyl sulfate + H2O <=> Adenylyl sulfate + Orthophosphate (R00508, EC 3.1.3.7). Catalysed by 3'(2'), 5'-bisphosphate nucleotidase: bpnt1 (117439525); Golgi-resident PAP phosphatase: bpnt2 (117462501).
* Sulfite <=> Sulfate. Sulfite + Oxygen + H2O <=> Sulfate + Hydrogen peroxide (R00533, EC 1.8.3.1). Catalysed by sulfite oxidase: suox (117447141).
* Hydrogen sulfide <=> S-Sulfanylglutathione. Hydrogen sulfide + Glutathione + Quinone <=> S-Sulfanylglutathione + Hydroquinone (R11929, EC 1.8.5.8). Catalysed by eukaryotic sulfide quinone oxidoreductase: sqor (117448322).
* S-Sulfanylglutathione <=> Sulfite. S-Sulfanylglutathione + Oxygen + H2O <=> Glutathione + Sulfite (R08678, EC 1.13.11.18). Catalysed by sulfur dioxygenase: ethe1 (117461247).
* Methanethiol <=> Hydrogen sulfide. Methanethiol + Oxygen + H2O <=> Hydrogen sulfide + Formaldehyde + Hydrogen peroxide (R01851, EC 1.8.3.4). Catalysed by methanethiol oxidase: selenbp1 (117441160).
* Carbamoyl phosphate <=> Ammonia + CO2. 2 ATP + Ammonia + CO2 + H2O <=> 2 ADP + Orthophosphate + Carbamoyl phosphate (R00149, EC 6.3.4.16). Catalysed by carbamoyl-phosphate synthase (ammonia): cps1 (117466178).
* D-Glucose 1-phosphate <=> UDP-glucose. UTP + D-Glucose 1-phosphate <=> Diphosphate + UDP-glucose (R00289, EC 2.7.7.9). Catalysed by UTP--glucose-1-phosphate uridylyltransferase: 117443211, ugp2b (117459674).
* UDP-glucose <=> UDP-glucuronate. UDP-glucose + H2O + 2 NAD+ <=> UDP-glucuronate + 2 NADH + 2 H+ (R00286, EC 1.1.1.22). Catalysed by UDPglucose 6-dehydrogenase: ugdh (117445209).
* O-Phospho-L-serine <=> L-Serine. O-Phospho-L-serine + H2O <=> L-Serine + Orthophosphate (R00582, EC 3.1.3.3). Catalysed by phosphoserine phosphatase: psph (117457301).
* Ethanol <=> Acetaldehyde. Ethanol + NADP+ <=> Acetaldehyde + NADPH + H+ (R00746, EC 1.1.1.2). Catalysed by alcohol dehydrogenase (NADP+): akr1a1b (117445580), akr1a1a (117451955).
* Ethanol <=> Acetaldehyde. Ethanol + NAD+ <=> Acetaldehyde + NADH + H+ (R00754, EC 1.1.1.1). Catalysed by S-(hydroxymethyl)glutathione dehydrogenase / alcohol dehydrogenase: adh5, 117467274, 117467561.
* D-Fructose <=> D-Fructose 1-phosphate. ATP + D-Fructose <=> ADP + D-Fructose 1-phosphate (R00866, EC 2.7.1.3). Catalysed by ketohexokinase: khk (117444609).
* D-Fructose 1-phosphate <=> Glycerone phosphate. D-Fructose 1-phosphate <=> Glycerone phosphate + D-Glyceraldehyde (R02568, EC 4.1.2.13). Catalysed by fructose-bisphosphate aldolase, class I: aldob, aldoca, aldocb, aldoab.
* alpha-D-Glucose <=> beta-D-Glucose (R01602, EC 5.1.3.3). Catalysed by aldose 1-epimerase: galm (117459970).
* beta-D-Glucose <=> beta-D-Glucose 6-phosphate. ATP + beta-D-Glucose <=> ADP + beta-D-Glucose 6-phosphate (R01600, EC 2.7.1.1, 2.7.1.2). Catalysed by hexokinase: 117439288, hk2 (117452095), 117458971; glucokinase: gck (117452731).
* beta-D-Glucose <=> beta-D-Glucose 6-phosphate. beta-D-Glucose + ADP <=> beta-D-Glucose 6-phosphate + AMP (R09086, EC 2.7.1.147). Catalysed by ADP-dependent glucokinase: adpgk2 (117439405), adpgk (117447691).
* alpha-D-Glucose <=> alpha-D-Glucose 6-phosphate. ATP + alpha-D-Glucose <=> ADP + alpha-D-Glucose 6-phosphate (R01786, EC 2.7.1.1, 2.7.1.2). Catalysed by hexokinase: 117439288, hk2, 117458971; glucokinase: gck.
* alpha-D-Glucose <=> alpha-D-Glucose 6-phosphate. alpha-D-Glucose + ADP <=> alpha-D-Glucose 6-phosphate + AMP (R09085, EC 2.7.1.147). Catalysed by ADP-dependent glucokinase: adpgk2, adpgk.
* D-Glucose 1-phosphate <=> alpha-D-Glucose 6-phosphate (R00959, EC 5.4.2.2). Catalysed by phosphoglucomutase: pgm1 (117445441), 117461780; phosphoglucomutase / phosphopentomutase: pgm2 (117445316).
* Butanoyl-CoA <=> Crotonoyl-CoA. Butanoyl-CoA + FAD <=> FADH2 + Crotonoyl-CoA (R01175, EC 1.3.8.1). Catalysed by butyryl-CoA dehydrogenase: acads (117443688).
* Benzoyl phosphate <=> Benzoate. Benzoyl phosphate + H2O <=> Benzoate + Orthophosphate (R01421, EC 3.6.1.7). Catalysed by acylphosphatase: 117459931, acyp1 (117468161).
* D-Glucuronate <=> D-Glucuronate 1-phosphate. ATP + D-Glucuronate <=> ADP + D-Glucuronate 1-phosphate (R01476, EC 2.7.1.43). Catalysed by glucuronokinase: gkup (117456832).
* Pyridoxal <=> 4-Pyridoxate. Pyridoxal + Oxygen + H2O <=> 4-Pyridoxate + Hydrogen peroxide (R01709, EC 1.2.3.1). Catalysed by aldehyde oxidase: aox6.
* Pyridoxamine <=> Pyridoxal. Pyridoxamine + H2O + Oxygen <=> Pyridoxal + Ammonia + Hydrogen peroxide (R01710, EC 1.4.3.5). Catalysed by pyridoxamine 5'-phosphate oxidase: pnpo (117465249).
* Pyridoxine <=> Pyridoxal. Pyridoxine + Oxygen <=> Pyridoxal + Hydrogen peroxide (R01711, EC 1.4.3.5). Catalysed by pyridoxamine 5'-phosphate oxidase: pnpo.
* L-Threonine <=> Glycine. L-Threonine <=> Glycine + Acetaldehyde (R00751, EC 4.1.2.48). Catalysed by threonine aldolase: tha1 (117464818).
* (S)-Lactate <=> Pyruvate. (S)-Lactate + NAD+ <=> Pyruvate + NADH + H+ (R00703, EC 1.1.1.27). Catalysed by L-lactate dehydrogenase: ldhba (117439287), ldhbb (117447588), ldha (117447929).
* 6-Hydroxyhexanoic acid <=> Adipate semialdehyde. 6-Hydroxyhexanoic acid + NADP+ <=> Adipate semialdehyde + NADPH + H+ (R05231, EC 1.1.1.2). Catalysed by alcohol dehydrogenase (NADP+): akr1a1b, akr1a1a.
* 3-Hydroxy-3-(4-methylpent-3-en-1-yl)glutaryl-CoA <=> 7-Methyl-3-oxo-6-octenoyl-CoA. 3-Hydroxy-3-(4-methylpent-3-en-1-yl)glutaryl-CoA <=> 7-Methyl-3-oxo-6-octenoyl-CoA + Acetate (R08090, EC 4.1.3.4). Catalysed by hydroxymethylglutaryl-CoA lyase: hmgcll1 (117459862), hmgcl (117467606).
* 3-Hydroxy-5-methylhex-4-enoyl-CoA <=> 5-Methyl-3-oxo-4-hexenoyl-CoA. 3-Hydroxy-5-methylhex-4-enoyl-CoA + NAD+ <=> 5-Methyl-3-oxo-4-hexenoyl-CoA + NADH + H+ (R08094, EC 1.1.1.35). Catalysed by 3-hydroxyacyl-CoA dehydrogenase: hadh.
* O-Phospho-L-serine <=> 3-Phosphonooxypyruvate. O-Phospho-L-serine + 2-Oxoglutarate <=> 3-Phosphonooxypyruvate + L-Glutamate (R04173, EC 2.6.1.52). Catalysed by phosphoserine aminotransferase: psat1 (117453078).
* Protoanemonin <=> cis-Acetylacrylate. Protoanemonin + H2O <=> cis-Acetylacrylate (R05510, EC 3.1.1.45). Catalysed by carboxymethylenebutenolidase: cmbl (117465981).
* cis-4-Carboxymethylenebut-2-en-4-olide <=> 2-Maleylacetate. cis-4-Carboxymethylenebut-2-en-4-olide + H2O <=> 2-Maleylacetate (R03893, EC 3.1.1.45). Catalysed by carboxymethylenebutenolidase: cmbl.
* Chloroacetaldehyde <=> Chloroacetic acid. Chloroacetaldehyde + NAD+ + H2O <=> Chloroacetic acid + NADH + H+ (R05286, EC 1.2.1.3). Catalysed by aldehyde dehydrogenase (NAD+): aldh16a1, 117456943, 117457113, aldh3a2b, 117460601.
* trans-3-Chloro-2-propene-1-ol <=> trans-3-Chloroallyl aldehyde. trans-3-Chloro-2-propene-1-ol + NAD+ <=> trans-3-Chloroallyl aldehyde + NADH + H+ (R05233, EC 1.1.1.1). Catalysed by S-(hydroxymethyl)glutathione dehydrogenase / alcohol dehydrogenase: adh5, 117467274, 117467561.
* trans-3-Chloroallyl aldehyde <=> trans-3-Chloroacrylic acid. trans-3-Chloroallyl aldehyde + H2O <=> trans-3-Chloroacrylic acid + 2 H+ (R05237, EC 1.2.1.3). Catalysed by aldehyde dehydrogenase (NAD+): aldh16a1, 117456943, 117457113, aldh3a2b, 117460601.
* cis-3-Chloro-2-propene-1-ol <=> cis-3-Chloroallyl aldehyde. cis-3-Chloro-2-propene-1-ol + NAD+ <=> cis-3-Chloroallyl aldehyde + NADH + H+ (R05234, EC 1.1.1.1). Catalysed by S-(hydroxymethyl)glutathione dehydrogenase / alcohol dehydrogenase: adh5, 117467274, 117467561.
* cis-3-Chloroallyl aldehyde <=> cis-3-Chloroacrylic acid. cis-3-Chloroallyl aldehyde + H2O <=> cis-3-Chloroacrylic acid + 2 H+ (R05238, EC 1.2.1.3). Catalysed by aldehyde dehydrogenase (NAD+): aldh16a1, 117456943, 117457113, aldh3a2b, 117460601.
* Phenylacetaldehyde <=> Phenylacetic acid. Phenylacetaldehyde + NAD+ + H2O <=> Phenylacetic acid + NADH + H+ (R02536, EC 1.2.1.5). Catalysed by aldehyde dehydrogenase (NAD(P)+): aldh3b1, aldh3b4.
* Phenylacetaldehyde <=> Phenylacetic acid. Phenylacetaldehyde + NADP+ + H2O <=> Phenylacetic acid + NADPH + H+ (R02537, EC 1.2.1.5). Catalysed by aldehyde dehydrogenase (NAD(P)+): aldh3b1, aldh3b4.
* cis-2-Chloro-4-carboxymethylenebut-2-en-1,4-olide <=> 2-Chloromaleylacetate. cis-2-Chloro-4-carboxymethylenebut-2-en-1,4-olide + H2O <=> 2-Chloromaleylacetate (R05511, EC 3.1.1.45). Catalysed by carboxymethylenebutenolidase: cmbl.
* trans-4-Carboxymethylenebut-2-en-4-olide <=> 2-Maleylacetate. trans-4-Carboxymethylenebut-2-en-4-olide + H2O <=> 2-Maleylacetate (R06838, EC 3.1.1.45). Catalysed by carboxymethylenebutenolidase: cmbl.
* 2,5-Dichloro-carboxymethylenebut-2-en-4-olide <=> 2,5-Dichloro-4-oxohex-2-enedioate. 2,5-Dichloro-carboxymethylenebut-2-en-4-olide + H2O <=> 2,5-Dichloro-4-oxohex-2-enedioate (R06835, EC 3.1.1.45). Catalysed by carboxymethylenebutenolidase: cmbl.
* 1-Hydroxymethylnaphthalene <=> 1-Naphthaldehyde. 1-Hydroxymethylnaphthalene + NAD+ <=> 1-Naphthaldehyde + NADH + H+ (R06917, EC 1.1.1.1). Catalysed by S-(hydroxymethyl)glutathione dehydrogenase / alcohol dehydrogenase: adh5, 117467274, 117467561.
* (2-Naphthyl)methanol <=> 2-Naphthaldehyde. (2-Naphthyl)methanol + NAD+ <=> 2-Naphthaldehyde + NADH + H+ (R06927, EC 1.1.1.1). Catalysed by S-(hydroxymethyl)glutathione dehydrogenase / alcohol dehydrogenase: adh5, 117467274, 117467561.
* 2,4-Diamino-6-nitrotoluene <=> 4-Acetamido-2-amino-6-nitrotoluene. 2,4-Diamino-6-nitrotoluene + Acetyl-CoA <=> 4-Acetamido-2-amino-6-nitrotoluene + CoA (R08036, EC 2.3.1.5). Catalysed by arylamine N-acetyltransferase: 117441194.
* Citronellyl-CoA <=> Geranoyl-CoA. Citronellyl-CoA + Acceptor <=> Geranoyl-CoA + Reduced acceptor (R08089, EC 1.3.99.-). Catalysed by citronellyl-CoA dehydrogenase: 117455021.
* 5-Fluoromuconolactone <=> 2-Maleylacetate. 5-Fluoromuconolactone + H2O <=> 2-Maleylacetate + Hydrofluoric acid (R08120, EC 3.1.1.45). Catalysed by carboxymethylenebutenolidase: cmbl.
* 4-Fluoromuconolactone <=> 2-Maleylacetate. 4-Fluoromuconolactone + H2O <=> 2-Maleylacetate + Hydrofluoric acid (R08121, EC 3.1.1.45). Catalysed by carboxymethylenebutenolidase: cmbl.
* L-Fucose <=> L-Fucono-1,5-lactone. L-Fucose + NAD+ <=> L-Fucono-1,5-lactone + NADH + H+ (R08926, EC 1.1.1.122). Catalysed by D-threo-aldose 1-dehydrogenase: hsd17b14 (117450870).
* L-Fuconate <=> 2-Dehydro-3-deoxy-L-fuconate. L-Fuconate <=> 2-Dehydro-3-deoxy-L-fuconate + H2O (R03688, EC 4.2.1.68). Catalysed by L-fuconate dehydratase: enosf1 (117465555).
* 2,3,5-Trichlorodienelactone <=> 2,3,5-Trichloromaleylacetate. 2,3,5-Trichlorodienelactone + H2O <=> 2,3,5-Trichloromaleylacetate (R09136, EC 3.1.1.45). Catalysed by carboxymethylenebutenolidase: cmbl.
* 3-Chloro-2-methyldienelactone <=> 3-Chloro-2-methylmaleylacetate. 3-Chloro-2-methyldienelactone + H2O <=> 3-Chloro-2-methylmaleylacetate (R09220, EC 3.1.1.45). Catalysed by carboxymethylenebutenolidase: cmbl.
* 2-Chloro-5-methyl-cis-dienelactone <=> 2-Chloro-5-methylmaleylacetate. 2-Chloro-5-methyl-cis-dienelactone + H2O <=> 2-Chloro-5-methylmaleylacetate (R09222, EC 3.1.1.45). Catalysed by carboxymethylenebutenolidase: cmbl.

## Other genes on the map
* amacr (117443414): alpha-methylacyl-CoA racemase [K01796; EC 5.1.99.4]
* fuom (117459414): L-fucose mutarotase [K02431; EC 5.1.3.29]
* pdhx (117448395): dihydrolipoamide dehydrogenase-binding protein of pyruvate dehydrogenase complex [K13997]

## Modules complete in this genome
* Pentose phosphate pathway (Pentose phosphate cycle) (M00004)
* Pentose phosphate pathway, oxidative phase, glucose-6P => ribulose-5P (M00006)
* Pentose phosphate pathway, non-oxidative phase, fructose-6P => ribose-5P (M00007)
